# Streptomycin biosynthesis - Mycoplasma capricolum subsp. capripneumoniae ILRI181
KEGG pathway mcar00521
Organism: Mycoplasma capricolum subsp. capripneumoniae ILRI181 (Prokaryotes > Bacteria > Mycoplasmatota > Mycoplasma)
Genes are placed on KEGG's reference pathway by orthology. The organism may not use every step.
Class: Metabolism > Biosynthesis of other secondary metabolites

Reactions
  D-Glucose 1-phosphate <=> D-Glucose 6-phosphate (R08639, EC 5.4.2.2). Catalysed by phosphoglucomutase: pgcA (MCCPILRI181_00885).
  D-Glucose => D-Glucose 6-phosphate. ATP + D-Glucose <=> ADP + D-Glucose 6-phosphate (R00299, EC 2.7.1.2). Catalysed by glucokinase: glcK (MCCPILRI181_00110).
